soybeangeorge (diCenzo-Lab/011_2023_Soybean_FBA): mannitol degradation II
Organism: an organism or community that the file does not name
3 reactions and 4 genes.
The model file names no subsystems; reactions are grouped by the subsystem or pathway that their identifiers have in BiGG, VMH, KEGG or MetaCyc, so a group may be only a fragment of its pathway.

1. mannitol:NAD+ 1-oxidoreductase
   NAD c + D-mannitol => H+ + NADH + aldehydo-D-mannose  (cytosol)

2. R_RXN-14500_c
   aldehydo-D-mannose <=> D-Mannose  (cytosol)

3. ATP:D-glucose 6-phosphotransferase
   ATP + D-Mannose => H+ + ADP + α-D-mannose 6-phosphate  (cytosol)
   Genes: GN7V-43253 or GN7V-57088 or GN7V-49822 or GN7V-41644